KBase model GCF_001583415.1: Fatty Acid Degradation
Organism: Mycolicibacterium phlei
7 reactions and 73 genes.
The model file names no subsystems; reactions are grouped by the subsystem or pathway that their identifiers have in BiGG, VMH, KEGG or MetaCyc, so a group may be only a fragment of its pathway.

1. (S)-3-Hydroxybutanoyl-CoA:NAD+ oxidoreductase, EC 1.1.1.211, 1.1.1.35
   NAD + (S)-3-Hydroxybutyryl-CoA <=> NADH + H+ + Acetoacetyl-CoA  (cytosol)
   Genes: MPHLCCUG_RS03790 and MPHLCCUG_RS18685 and MPHLCCUG_RS17545 and MPHLCCUG_RS22255
   KEGG R01975

2. Acetyl-CoA:acetyl-CoA C-acetyltransferase, EC 2.3.1.9
   2 Acetyl-CoA <=> CoA + Acetoacetyl-CoA  (cytosol)
   Genes: MPHLCCUG_RS03785 or (MPHLCCUG_RS18460 and MPHLCCUG_RS19075 and MPHLCCUG_RS09240 and MPHLCCUG_RS20295 and MPHLCCUG_RS20885 and MPHLCCUG_RS02540 and MPHLCCUG_RS18270 and MPHLCCUG_RS23810 and MPHLCCUG_RS14625 and MPHLCCUG_RS04245 and MPHLCCUG_RS09300) or (MPHLCCUG_RS18460 and MPHLCCUG_RS04595 and MPHLCCUG_RS19075 and MPHLCCUG_RS11715 and MPHLCCUG_RS20295 and MPHLCCUG_RS20885 and MPHLCCUG_RS02540 and MPHLCCUG_RS02880 and MPHLCCUG_RS23810 and MPHLCCUG_RS14625 and MPHLCCUG_RS08905 and MPHLCCUG_RS09240 and MPHLCCUG_RS09300 and MPHLCCUG_RS20495)
   KEGG R00238

3. acyl-CoA dehydrogenase (octanoyl-CoA)
   NADH + H+ + (2E)-Octenoyl-CoA => NAD + Octanoyl-CoA  (cytosol)
   Genes: MPHLCCUG_RS18410 and MPHLCCUG_RS20285 and MPHLCCUG_RS00355 and MPHLCCUG_RS08655 and MPHLCCUG_RS23375 and MPHLCCUG_RS25055 and MPHLCCUG_RS24930 and MPHLCCUG_RS10945 and MPHLCCUG_RS18480 and MPHLCCUG_RS18455 and MPHLCCUG_RS04180 and MPHLCCUG_RS23935 and MPHLCCUG_RS02950 and MPHLCCUG_RS12785 and MPHLCCUG_RS02510

4. acyl-CoA dehydrogenase (tetradecanoyl-CoA)
   NADH + H+ + (2E)-Tetradecenoyl-CoA => NAD + Myristoyl-CoA  (cytosol)
   Genes: MPHLCCUG_RS18410 and MPHLCCUG_RS20285 and MPHLCCUG_RS00355 and MPHLCCUG_RS08655 and MPHLCCUG_RS23375 and MPHLCCUG_RS25055 and MPHLCCUG_RS24930 and MPHLCCUG_RS18480 and MPHLCCUG_RS18455 and MPHLCCUG_RS10945 and MPHLCCUG_RS04180 and MPHLCCUG_RS23935 and MPHLCCUG_RS02950 and MPHLCCUG_RS12785 and MPHLCCUG_RS02510

5. (S)-3-Hydroxybutanoyl-CoA 3-epimerase, EC 5.1.2.3
   (S)-3-Hydroxybutyryl-CoA <=> (R)-3-Hydroxybutanoyl-CoA  (cytosol)
   Genes: MPHLCCUG_RS03790
   KEGG R03276

6. (S)-3-Hydroxybutanoyl-CoA hydro-lyase, EC 4.2.1.-, 4.2.1.17, 4.2.1.55
   (S)-3-Hydroxybutyryl-CoA <=> H2O + Crotonyl-CoA  (cytosol)
   Genes: MPHLCCUG_RS18690 and MPHLCCUG_RS06170 and MPHLCCUG_RS15630 and MPHLCCUG_RS09295 and MPHLCCUG_RS09280 and MPHLCCUG_RS12415 and MPHLCCUG_RS18530 and MPHLCCUG_RS20290 and MPHLCCUG_RS09275 and MPHLCCUG_RS06180 and MPHLCCUG_RS07495 and MPHLCCUG_RS03035 and MPHLCCUG_RS09270 and MPHLCCUG_RS14080 and MPHLCCUG_RS20370 and MPHLCCUG_RS17905 and MPHLCCUG_RS23905 and MPHLCCUG_RS09730 and MPHLCCUG_RS04080 and MPHLCCUG_RS09320 and MPHLCCUG_RS20240 and MPHLCCUG_RS05775 and MPHLCCUG_RS08480 and MPHLCCUG_RS08165 and MPHLCCUG_RS01175 and MPHLCCUG_RS12795 and MPHLCCUG_RS16490 and MPHLCCUG_RS20335 and MPHLCCUG_RS23495 and MPHLCCUG_RS11815 and MPHLCCUG_RS02910 and MPHLCCUG_RS04390
   KEGG R03026

7. Butanoyl-CoA:oxygen 2-oxidoreductase, EC 1.3.3.6, 1.3.8.1, 1.3.99.-
   Crotonyl-CoA + FADH2 => FAD + H+ + Butyryl-CoA  (cytosol)
   Genes: MPHLCCUG_RS09000 and MPHLCCUG_RS04655 and MPHLCCUG_RS08595 and MPHLCCUG_RS17940 and MPHLCCUG_RS04670
   KEGG R01175